One subsystem of SRR9206222.asm1 (Gibbons-Lab/2021_microbiome_course_data), a genome-scale metabolic model of an organism or community that the file does not name: 29 reactions and 47 genes.
The model file names no subsystems; reactions are grouped by the subsystem or pathway that their identifiers have in BiGG, VMH, KEGG or MetaCyc, so a group may be only a fragment of its pathway.

1. Alcohol dehydrogenase (ethanol, NADP), EC 1.1.1.1, 1.1.1.184, 1.1.1.2, 1.1.1.21, 1.1.1.71
   Ethanol + NADP+ ⇌ Acetaldehyde + H+ + NADPH  (cytosol)
   Genes: k141_46_80 or k141_54_296 or k141_54_88

2. Enolase, EC 4.2.1.11
   D-Glycerate 2-phosphate ⇌ H2O + Phosphoenolpyruvate  (cytosol)
   Genes: k141_54_250

3. Pyruvate kinase, EC 2.7.1.40
   ADP + H+ + Phosphoenolpyruvate → ATP + Pyruvate  (cytosol)
   Genes: k141_34_21 or k141_91_429

4. L-lactate dehydrogenase, EC 1.1.1.27
   L-Lactate + NAD+ ⇌ H+ + NADH + Pyruvate  (cytosol)
   Genes: k141_21_66

5. Pyruvate dehydrogenase, EC 1.2.1.51, 1.2.4.1, 1.8.1.4, 2.3.1.12
   CoA + NAD+ + Pyruvate → Acetyl-CoA + CO2 + NADH  (cytosol)
   Genes: k141_60_218 or k141_91_286 or (k141_60_217 and k141_91_286) or (k141_60_218 and k141_91_286) or (k141_60_217 and k141_60_218 and k141_60_220) or (k141_60_217 and k141_60_218 and k141_61_7) or (k141_60_217 and k141_60_218 and k141_91_286)

6. Pyruvate-ferredoxin oxidoreductase, EC 1.2.7.1, 1.2.7.11
   CoA + 2 Oxidized ferredoxin + Pyruvate → Acetyl-CoA + CO2 + 2 Reduced ferredoxin + H+  (cytosol)
   Genes: k141_62_30 or (k141_60_204 and k141_60_206 and k141_60_207 and k141_62_30)

7. Glucose-1-phosphatase, EC 3.1.3.10
   D-Glucose 1-phosphate + H2O → D-Glucose + Phosphate  (cytosol)
   Genes: k141_91_422

8. Aldose 1-epimerase (glucose)
   D-Glucose (glc__bD_c) ⇌ D-Glucose (glc__D_c)  (cytosol)
   Genes: k141_60_189 or k141_91_552

9. Hexokinase (D-glucose:ATP), EC 2.7.1.1, 2.7.1.2
   ATP + D-Glucose → ADP + D-Glucose 6-phosphate + H+  (cytosol)
   Genes: k141_27_2 or k141_59_17 or k141_60_159

10. Glucose-6-phosphate phosphatase, EC 3.1.3.58, 3.1.3.9
   D-Glucose 6-phosphate + H2O → D-Glucose + Phosphate  (cytosol)
   Genes: k141_54_123

11. Glucose-6-phosphate isomerase, EC 5.3.1.9
   D-Glucose 6-phosphate ⇌ D-Fructose 6-phosphate  (cytosol)
   Genes: k141_102_40

12. Fructose 6-phosphate aldolase, EC 4.1.2
   D-Fructose 6-phosphate ⇌ Dihydroxyacetone + Glyceraldehyde 3-phosphate  (cytosol)
   Genes: k141_52_70

13. Fructose-bisphosphate aldolase, EC 4.1.2.13
   D-Fructose 1,6-bisphosphate ⇌ Dihydroxyacetone phosphate + Glyceraldehyde 3-phosphate  (cytosol)
   Genes: k141_62_2 or k141_81_22

14. Triose-phosphate isomerase, EC 5.3.1.1
   Dihydroxyacetone phosphate ⇌ Glyceraldehyde 3-phosphate  (cytosol)
   Genes: k141_21_81 or k141_67_10

15. Glyceraldehyde-3-phosphate dehydrogenase, EC 1.2.1.12, 1.2.1.59
   Glyceraldehyde 3-phosphate + NAD+ + Phosphate ⇌ 3-Phospho-D-glyceroyl phosphate + H+ + NADH  (cytosol)
   Genes: k141_20_26

16. Phosphoglycerate kinase, EC 2.7.2.3
   3-Phospho-D-glycerate + ATP ⇌ 3-Phospho-D-glyceroyl phosphate + ADP  (cytosol)
   Genes: k141_67_10

17. GD3P2
   Glyceraldehyde 3-phosphate + H2O + NADP+ → 3-Phospho-D-glycerate + 2 H+ + NADPH  (cytosol)
   Genes: k141_91_216

18. Phosphoglycerate mutase, EC 5.4.2.1, 5.4.2.11, 5.4.2.12
   D-Glycerate 2-phosphate ⇌ 3-Phospho-D-glycerate  (cytosol)
   Genes: k141_21_108 or k141_52_72 or k141_91_511

19. Glucose 6 phosphate isomerase, EC 5.3.1.9
   Beta D glucose 6 phosphate ⇌ D-Fructose 6-phosphate  (cytosol)
   Genes: k141_102_40

20. Phosphofructokinase, EC 2.7.1.11
   ATP + D-Fructose 6-phosphate → ADP + D-Fructose 1,6-bisphosphate + H+  (cytosol)
   Genes: k141_102_94 or k141_60_222 or k141_81_26 or k141_91_427

21. Fructose-bisphosphatase, EC 3.1.3.11
   D-Fructose 1,6-bisphosphate + H2O → D-Fructose 6-phosphate + Phosphate  (cytosol)
   Genes: k141_29_51 or k141_60_127 or k141_91_422

22. Glucose-6-phosphateisomerase,glycosome
   Alpha-D-glucose 6 phosphate ⇌ D-Fructose 6-phosphate  (cytosol)
   Genes: k141_102_40

23. Glucose-1-phosphatase, EC 3.1.3.10
   D-Glucose 1-phosphate + H2O → D-Glucose + Phosphate  (periplasm)
   Genes: k141_83_88

24. Glycine-cleavage complex, EC 1.8.1.4
   Dihydrolipolprotein H2S2X + NAD+ → H+ + Lipoylprotein S2X + NADH  (cytosol)
   Genes: k141_61_7 or k141_91_286 or (k141_58_3 and k141_60_48 and k141_91_286)

25. Glucokinase/hexokinase (glc-A)
   ATP + Alpha D-glucose → ADP + Alpha-D-glucose 6 phosphate + H+  (cytosol)
   Genes: k141_60_159

26. Phosphoglucomutase, EC 5.4.2.2, 5.4.2.5
   D-Glucose 1-phosphate ⇌ Alpha-D-glucose 6 phosphate  (cytosol)
   Genes: k141_10_9

27. Phosphoenolpyruvate carboxykinase (GTP), EC 4.1.1.32
   GTP + Oxaloacetate → CO2 + GDP + Phosphoenolpyruvate  (cytosol)
   Genes: k141_34_80

28. 1,4-alpha-glucan branching enzyme (glycogen -> bglycogen), EC 2.4.1.18
   Glycogen C6H10O5 → Branching glycogen  (cytosol)
   Genes: k141_68_168

29. Glycogen debranching enzyme (bglycogen -> glycogen), EC 2.4.1.18
   Branching glycogen → Glycogen C6H10O5  (cytosol)
   Genes: k141_52_75

Subsystem: Glycolysis / Gluconeogenesis